One subsystem of AGORA2 Helicobacter pylori HP260Bi, a genome-scale metabolic model of Helicobacter pylori HP260Bi, version 2.01: 9 reactions and 11 genes.
Reactions are grouped by the subsystem they have in other AGORA2 strains.

- N-acetyl-D-glucosamine 6-phosphate(2-) <=> N-Acetyl-D-glucosamine 1-phosphate in the cytoplasm. Phosphoacetylglucosamine Mutase (EC 5.4.2.3), encoded by WP_001953371.1 or HMPREF1452_RS10065.
- N-Acetyl-D-glucosamine 1-phosphate + proton + UTP => Diphosphate + UDP-N-acetyl-alpha-D-glucosamine(2-) in the cytoplasm. UDP-N-Acetylglucosamine Diphosphorylase (EC 2.7.7.23), encoded by 1159080.3.132_5_4.peg.
- UDP-N-acetyl-alpha-D-glucosamine(2-) <=> UDP-N-acetyl-D-galactosamine(2-) in the cytoplasm. UDP-N-Acetylglucosamine 4-Epimerase (EC 5.1.3.7), encoded by HMPREF1452_RS09955.
- (R)-3-Hydroxytetradecanoyl-[acyl-carrier protein] + UDP-N-acetyl-alpha-D-glucosamine(2-) <=> acyl carrier protein + UDP-3-O-(3-hydroxytetradecanoyl)-N-acetylglucosamine in the cytoplasm. UDP-N-acetylglucosamine acyltransferase (EC 2.3.1.129), encoded by HMPREF1452_RS09415 or WP_000034109.1.
- Phosphoenolpyruvate + UDP-N-acetyl-alpha-D-glucosamine(2-) <=> hydrogenphosphate + UDP-N-acetyl-3-O-(1-carboxyvinyl)-D-glucosamine in the cytoplasm. UDP-N-acetylglucosamine 1-carboxyvinyltransferase (EC 2.5.1.7), encoded by HMPREF1452_RS06435 or WP_001953495.1.
- N-acetylneuraminate + CTP => CMP-N-acetyl-beta-neuraminate(2-) + Diphosphate in the cytoplasm. CMP Sialic Acid Synthase (EC 2.7.7.43), encoded by HMPREF1452_RS06970.
- UDP-glucosamine <=> UDP-galactosamine in the cytoplasm. UDPglucosamine 4-epimerase, encoded by HMPREF1452_RS09955.
- D-Glucosamine 6-phosphate + Water => D-Fructose 6-phosphate + Ammonium in the cytoplasm. Glucosamine-6-Phosphate Deaminase (EC 3.5.99.6), encoded by WP_001953520.1.
- D-Fructose 6-phosphate + L-glutamine => D-Glucosamine 6-phosphate + L-glutamate in the cytoplasm. Glutamine-Fructose-6-Phosphate Transaminase (EC 2.6.1.16), encoded by 1159080.3.1507.peg.

Genes: WP_001953371.1, HMPREF1452_RS10065, HMPREF1452_RS06970, HMPREF1452_RS09955, WP_001953520.1, 1159080.3.1507.peg, HMPREF1452_RS09415, WP_000034109.1, HMPREF1452_RS06435, WP_001953495.1, 1159080.3.132_5_4.peg

Subsystem: Aminosugar metabolism